# Terpenoid backbone biosynthesis - Paenibacillus polymyxa SC2
KEGG pathway ppm00900
Organism: Paenibacillus polymyxa SC2 (Prokaryotes > Bacteria > Bacilli > Paenibacillus)
Derived from the reference map by orthology, which does not show that the pathway is active here.
Class: Metabolism > Metabolism of terpenoids and polyketides

Terpenoids, also known as isoprenoids, are a large class of natural products consisting of isoprene (C5) units. There are two biosynthetic pathways, the mevalonate pathway and the non-mevalonate pathway or the MEP/DOXP pathway, for the terpenoid building blocks: isopentenyl diphosphate (IPP) and dimethylallyl diphosphate (DMAPP). The action of prenyltransferases then generates higher-order building blocks: geranyl diphosphate (GPP), farsenyl diphosphate (FPP), and geranylgeranyl diphosphate (GGPP), which are the precursors of monoterpenoids (C10), sesquiterpenoids (C15), and diterpenoids (C20), respectively. Condensation of these building blocks gives rise to the precursors of sterols (C30) and carotenoids (C40). The MEP/DOXP pathway is absent in higher animals and fungi, but in green plants the MEP/DOXP and mevalonate pathways co-exist in separate cellular compartments. The MEP/DOXP pathway, operating in the plastids, is responsible for the formation of essential oil monoterpenes and linalyl acetate, some sesquiterpenes, diterpenes, and carotenoids and phytol. The mevalonate pathway, operating in the cytosol, gives rise to triterpenes, sterols, and most sesquiterpenes.

## C5 isoprenoid biosynthesis, non-mevalonate pathway (module M00096, complete in this genome)
Step 1: D-Glyceraldehyde 3-phosphate + Pyruvate <=> 1-Deoxy-D-xylulose 5-phosphate. Pyruvate + D-Glyceraldehyde 3-phosphate <=> 1-Deoxy-D-xylulose 5-phosphate + CO2 (R05636, EC 2.2.1.7). Catalysed by 1-deoxy-D-xylulose-5-phosphate synthase: dxs (PPSC2_15060).
Step 2: 1-Deoxy-D-xylulose 5-phosphate => 2-C-Methyl-D-erythritol 4-phosphate. 2-C-Methyl-D-erythritol 4-phosphate + NADP+ <=> 1-Deoxy-D-xylulose 5-phosphate + NADPH + H+ (R05688, EC 1.1.1.267). Catalysed by 1-deoxy-D-xylulose-5-phosphate reductoisomerase: dxr (PPSC2_10060).
Step 3: 2-C-Methyl-D-erythritol 4-phosphate => 4-(Cytidine 5'-diphospho)-2-C-methyl-D-erythritol. 2-C-Methyl-D-erythritol 4-phosphate + CTP <=> 4-(Cytidine 5'-diphospho)-2-C-methyl-D-erythritol + Diphosphate (R05633, EC 2.7.7.60). Catalysed by 2-C-methyl-D-erythritol 4-phosphate cytidylyltransferase: ispD (PPSC2_22555).
Step 4: 4-(Cytidine 5'-diphospho)-2-C-methyl-D-erythritol => 2-Phospho-4-(cytidine 5'-diphospho)-2-C-methyl-D-erythritol. 4-(Cytidine 5'-diphospho)-2-C-methyl-D-erythritol + ATP <=> 2-Phospho-4-(cytidine 5'-diphospho)-2-C-methyl-D-erythritol + ADP (R05634, EC 2.7.1.148). Catalysed by 4-diphosphocytidyl-2-C-methyl-D-erythritol kinase: ispE (PPSC2_00170).
Step 5: 2-Phospho-4-(cytidine 5'-diphospho)-2-C-methyl-D-erythritol => 2-C-Methyl-D-erythritol 2,4-cyclodiphosphate. 2-Phospho-4-(cytidine 5'-diphospho)-2-C-methyl-D-erythritol <=> 2-C-Methyl-D-erythritol 2,4-cyclodiphosphate + CMP (R05637, EC 4.6.1.12). Catalysed by 2-C-methyl-D-erythritol 2,4-cyclodiphosphate synthase: ispF (PPSC2_22550).
Step 6: 2-C-Methyl-D-erythritol 2,4-cyclodiphosphate => 1-Hydroxy-2-methyl-2-butenyl 4-diphosphate. 2-C-Methyl-D-erythritol 2,4-cyclodiphosphate + 2 Reduced ferredoxin <=> 1-Hydroxy-2-methyl-2-butenyl 4-diphosphate + H2O + 2 Oxidized ferredoxin (R08689, EC 1.17.7.1). Catalysed by (E)-4-hydroxy-3-methylbut-2-enyl-diphosphate synthase: gcpE (PPSC2_19510). Alternatively: 1-Hydroxy-2-methyl-2-butenyl 4-diphosphate + H2O + Oxidized flavodoxin <=> 2-C-Methyl-D-erythritol 2,4-cyclodiphosphate + Reduced flavodoxin (R10859, EC 1.17.7.3). Catalysed by (E)-4-hydroxy-3-methylbut-2-enyl-diphosphate synthase: gcpE.
Step 7: 1-Hydroxy-2-methyl-2-butenyl 4-diphosphate => Isopentenyl diphosphate. 1-Hydroxy-2-methyl-2-butenyl 4-diphosphate + 2 Reduced ferredoxin + 2 H+ <=> Isopentenyl diphosphate + 2 Oxidized ferredoxin + H2O (R05884, EC 1.17.7.4). Catalysed by 4-hydroxy-3-methylbut-2-en-1-yl diphosphate reductase: lytB (PPSC2_07315).
Step 8: Isopentenyl diphosphate <=> Dimethylallyl diphosphate (R01123, EC 5.3.3.2). Catalysed by isopentenyl-diphosphate Delta-isomerase: PPSC2_23370.

## C10-C20 isoprenoid biosynthesis, bacteria (module M00364, complete in this genome)
Step 1: Dimethylallyl diphosphate + Isopentenyl diphosphate => Geranyl diphosphate. Dimethylallyl diphosphate + Isopentenyl diphosphate <=> Diphosphate + Geranyl diphosphate (R01658, EC 2.5.1.1). Catalysed by geranylgeranyl diphosphate synthase, type II: crtE (PPSC2_15065).
Step 2: Geranyl diphosphate + Isopentenyl diphosphate => trans,trans-Farnesyl diphosphate. Geranyl diphosphate + Isopentenyl diphosphate <=> Diphosphate + trans,trans-Farnesyl diphosphate (R02003, EC 2.5.1.10). Catalysed by geranylgeranyl diphosphate synthase, type II: crtE.
Step 3: trans,trans-Farnesyl diphosphate + Isopentenyl diphosphate => Geranylgeranyl diphosphate. trans,trans-Farnesyl diphosphate + Isopentenyl diphosphate <=> Diphosphate + Geranylgeranyl diphosphate (R02061, EC 2.5.1.29). Catalysed by geranylgeranyl diphosphate synthase, type II: crtE.

## Further reactions
- Acetyl-CoA <=> Acetoacetyl-CoA. 2 Acetyl-CoA <=> CoA + Acetoacetyl-CoA (R00238, EC 2.3.1.9). Catalysed by acetyl-CoA C-acetyltransferase: atoB (PPSC2_06060).
- trans-Anhydromevalonate 5-phosphate => Isopentenyl phosphate. trans-Anhydromevalonate 5-phosphate <=> Isopentenyl phosphate + CO2 (R12895, EC 4.1.1.126). Catalysed by flavin prenyltransferase: yclB (PPSC2_02130), ubiX (PPSC2_14615).
- 1-Hydroxy-2-methyl-2-butenyl 4-diphosphate => Dimethylallyl diphosphate. Dimethylallyl diphosphate + 2 Oxidized ferredoxin + H2O <=> 1-Hydroxy-2-methyl-2-butenyl 4-diphosphate + 2 Reduced ferredoxin + 2 H+ (R08210, EC 1.17.7.4). Catalysed by 4-hydroxy-3-methylbut-2-en-1-yl diphosphate reductase: lytB.
- trans,trans-Farnesyl diphosphate => di-trans,poly-cis-Undecaprenyl diphosphate. trans,trans-Farnesyl diphosphate + 8 Isopentenyl diphosphate <=> di-trans,poly-cis-Undecaprenyl diphosphate + 8 Diphosphate (R06447, EC 2.5.1.31). Catalysed by undecaprenyl diphosphate synthase: uppS (PPSC2_10050).
- trans,trans-Farnesyl diphosphate => all-trans-Heptaprenyl diphosphate. trans,trans-Farnesyl diphosphate + 4 Isopentenyl diphosphate <=> all-trans-Heptaprenyl diphosphate + 4 Diphosphate (R09247, EC 2.5.1.30). Catalysed by heptaprenyl diphosphate synthase component 1: hepS (PPSC2_14630); heptaprenyl diphosphate synthase component 2: hepT (PPSC2_14605).

## Modules complete in this genome
- C10-C20 isoprenoid biosynthesis, bacteria (M00364)
- C5 isoprenoid biosynthesis, non-mevalonate pathway (M00096)
